AGORA2 Escherichia coli O104 H4 str 11 4632 C1: genome-scale metabolic model of Escherichia coli O104 H4 str 11 4632 C1 (version 2.01)
AGORA2 reconstructs the metabolism of human-associated microbes: drafts from KBase/ModelSEED refined with the DEMETER pipeline (Heinken et al. 2023, PMID 36658342).

The model has 3625 reactions, 3139 metabolites and 1397 genes. Metabolites by compartment: cytosol 2015, extracellular space 562, periplasm 562.

Subsystems (reactions, genes):
- Transport, periplasmatic: 1159, 0
- Exchange/demand reaction: 582, 115
- Glycerophospholipid metabolism: 205, 76
- Drug metabolism: 185, 4
- Fatty acid synthesis: 132, 11
- Nucleotide interconversion: 86, 74
- Arginine and proline metabolism: 44, 65
- Reactions with no subsystem: 41, 20
- Cell wall biosynthesis: 39, 36
- Glycolysis/gluconeogenesis: 38, 70
- Pyruvate metabolism: 35, 71
- Xenobiotics metabolism: 34, 44
- Pentose and glucuronate interconversions: 33, 48
- Phenylalanine metabolism: 33, 41
- Fructose and mannose metabolism: 33, 53
- Valine, leucine, and isoleucine metabolism: 32, 36
- Pentose phosphate pathway: 32, 44
- Lipopolysaccharide biosynthesis: 31, 32
- Methionine and cysteine metabolism: 30, 42
- Ubiquinone and other terpenoid-quinone biosynthesis: 29, 18
- Folate metabolism: 29, 37
- Citric acid cycle: 26, 38
- Starch and sucrose metabolism: 25, 29
- Flavonoid, isoflavonoid, and polyphenol metabolism: 24, 22
- Glycine, serine, alanine, and threonine metabolism: 23, 44
- Pyrimidine synthesis: 23, 22
- Lysine metabolism: 21, 24
- Fatty acid oxidation: 21, 20
- Vitamin B12 metabolism: 21, 14
- Glyoxylate and dicarboxylate metabolism: 20, 41
- Aminosugar metabolism: 20, 36
- NAD metabolism: 20, 27
- Terpenoid backbone biosynthesis: 20, 16
- Biotin metabolism: 19, 12
- Tryptophan metabolism: 18, 25
- Peptide metabolism: 18, 10
- Propanoate metabolism: 17, 30
- Purine catabolism: 17, 25
- Galactose metabolism: 17, 23
- Pyrimidine catabolism: 16, 21
- Histidine metabolism: 16, 18
- Vitamin B6 metabolism: 15, 19
- Miscellaneous: 15, 32
- Thiamine metabolism: 15, 23
- Vitamin B2 metabolism: 14, 18
- CoA synthesis: 13, 11
- Glutamate metabolism: 13, 22
- Sulfur metabolism: 13, 21
- Purine synthesis: 13, 13
- Sphingolipid metabolism: 13, 7
- Glutathione metabolism: 12, 24
- Alanine and aspartate metabolism: 12, 18
- Inositol phosphate metabolism: 11, 10
- Tyrosine metabolism: 9, 22
- Butanoate metabolism: 9, 8
- Urea cycle: 9, 20
- Heme synthesis: 9, 10
- Ascorbate and aldarate metabolism: 8, 10
- Beta-alanine metabolism: 8, 19
- N-glycan degradation: 7, 7
- Nitrogen metabolism: 7, 6
- Bile acid metabolism: 6, 2
- Plant polysaccharide degradation: 6, 6
- Nucleotide sugar metabolism: 6, 11
- Others: 6, 8
- Vitamin A metabolism: 6, 15
- Methane metabolism: 5, 6
- O-glycan degradation: 5, 3
- Unassigned: 5, 9
- Aminobenzoate degradation: 4, 5
- Nucleotide salvage pathway: 4, 6
- Phenylpropanoid biosynthesis: 4, 2
- Cholesterol metabolism: 4, 4
- Squalene and cholesterol synthesis: 4, 9
- Geraniol degradation: 4, 9
- Zeatin biosynthesis: 3, 4
- Fluorobenzoate degradation: 3, 1
- Benzoate degradation: 3, 2
- Steroid metabolism: 3, 5
- Tetrahydrobiopterin metabolism: 3, 2
- Fatty acid biosynthesis: 3, 2
- Selenoamino acid metabolism: 3, 5
- ROS detoxification: 3, 9
- Toluene degradation: 2, 3
- Atrazine degradation: 2, 2
- Oxidative phosphorylation: 2, 3
- Biosynthesis of siderophore group nonribosomal peptides: 2, 3
- Polyketide sugar unit biosynthesis: 2, 1
- Nicotine degradation: 2, 2
- Primary amine metabolism: 2, 2
- Diterpenoid biosynthesis: 2, 1
- tRNA Charging: 2, 3
- Bile acid synthesis: 2, 12
- Taurine and hypotaurine metabolism: 2, 7
- Histone phosphorylation: 2, 5
- Limonene and pinene degradation: 2, 3
- Naphthalene degradation: 2, 2
- CoA catabolism: 2, 3
- Carbon fixation pathways in prokaryotes: 1, 4
- Glycine, serine and threonine metabolism: 1, 1
- Ether lipid metabolism: 1, 1
- Transport, extracellular: 1, 0
- C5-branched dibasic acid metabolism: 1, 2
- Heparan sulfate degradation: 1, 2
- Glycosphingolipid metabolism: 1, 1
- Arachidonic acid metabolism: 1, 2
- D-Arginine and D-ornithine metabolism: 1, 2
- Cyanoamino acid metabolism: 1, 3
- Lipoate metabolism: 1, 2
- Carbon fixation in photosynthetic organisms: 1, 1
- Isoquinoline alkaloid biosynthesis: 1, 1